AGORA 1.03 Desulfovibrio sp. 3_1_syn3: Peptide metabolism
Organism: Desulfovibrio sp. 3_1_syn3
18 reactions and 3 genes.

1. Hydrolysis of L-alanyl-L-aspartate
   L-alanyl-L-aspartate + H2O ⇌ L-alanine + L-aspartate(1-)  (cytosol)
   Genes: 457398.5.peg.2559 or 457398.5.peg.427 or 457398.5.peg.855

2. Hydrolysis of L-alanyl-L-glutamine
   L-alanyl-L-glutamine + H2O ⇌ L-alanine + L-glutamine  (cytosol)
   Genes: 457398.5.peg.2559 or 457398.5.peg.427 or 457398.5.peg.855

3. Hydrolysis of L-alanyl-L-glutamate
   L-alanyl-L-glutamate + H2O ⇌ L-alanine + L-glutamate(1-)  (cytosol)
   Genes: 457398.5.peg.2559 or 457398.5.peg.427 or 457398.5.peg.855

4. Hydrolysis of L-alanylglycine
   L-alanylglycine + H2O ⇌ L-alanine + Glycine  (cytosol)
   Genes: 457398.5.peg.2559 or 457398.5.peg.427 or 457398.5.peg.855

5. Hydrolysis of L-alanyl-L-histidine
   L-alanyl-L-histidine + H2O ⇌ L-alanine + L-histidine  (cytosol)
   Genes: 457398.5.peg.2559 or 457398.5.peg.427 or 457398.5.peg.855

6. Hydrolysis of L-alanyl-L-leucine
   L-alanyl-L-leucine + H2O ⇌ L-alanine + L-leucine  (cytosol)
   Genes: 457398.5.peg.2559 or 457398.5.peg.427 or 457398.5.peg.855

7. Hydrolysis of L-alanyl-L-threonine
   L-alanyl-L-threonine + H2O ⇌ L-alanine + L-threonine  (cytosol)
   Genes: 457398.5.peg.2559 or 457398.5.peg.427 or 457398.5.peg.855

8. Hydrolysis of L-methionyl-L-alanine
   H2O + L-methionyl-L-alanine ⇌ L-alanine + L-methionine  (cytosol)
   Genes: 457398.5.peg.2559 or 457398.5.peg.427 or 457398.5.peg.855

9. Hydrolysis of Glycyl-L-methionine
   Glycyl-L-methionine + H2O ⇌ Glycine + L-methionine  (cytosol)
   Genes: 457398.5.peg.2559 or 457398.5.peg.427 or 457398.5.peg.855

10. Hydrolysis of Glycyl-L-asparagine
   Glycyl-L-asparagine + H2O ⇌ L-asparagine + Glycine  (cytosol)
   Genes: 457398.5.peg.2559 or 457398.5.peg.427 or 457398.5.peg.855

11. Hydrolysis of Glycyl-L-aspartate
   Glycyl-L-aspartate + H2O ⇌ L-aspartate(1-) + Glycine  (cytosol)
   Genes: 457398.5.peg.2559 or 457398.5.peg.427 or 457398.5.peg.855

12. Hydrolysis of Glycyl-L-glutamine
   Glycyl-L-glutamine + H2O ⇌ L-glutamine + Glycine  (cytosol)
   Genes: 457398.5.peg.2559 or 457398.5.peg.427 or 457398.5.peg.855

13. Hydrolysis of Glycyl-L-glutamate
   Glycyl-L-glutamate + H2O ⇌ L-glutamate(1-) + Glycine  (cytosol)
   Genes: 457398.5.peg.2559 or 457398.5.peg.427 or 457398.5.peg.855

14. Hydrolysis of Glycylleucine, EC 3.4.11.2
   Glycylleucine + H2O ⇌ Glycine + L-leucine  (cytosol)
   Genes: 457398.5.peg.2559 or 457398.5.peg.427 or 457398.5.peg.855

15. Hydrolysis of Glycylphenylalanine, EC 3.4.11.2, 3.4.13
   Glycylphenylalanine + H2O ⇌ Glycine + L-phenylalanine  (cytosol)
   Genes: 457398.5.peg.2559 or 457398.5.peg.427 or 457398.5.peg.855

16. Hydrolysis of Prolylglycine, EC 3.4.13.18
   Glycylproline + H2O ⇌ Glycine + L-proline  (cytosol)
   Genes: 457398.5.peg.2559 or 457398.5.peg.427 or 457398.5.peg.855

17. Hydrolysis of Glycyl-L-tyrosine
   Glycyl-L-tyrosine + H2O ⇌ Glycine + L-tyrosine  (cytosol)
   Genes: 457398.5.peg.2559 or 457398.5.peg.427 or 457398.5.peg.855

18. Gly-Cys aminopeptidase
   Gly-Cys + H2O → L-cysteine + Glycine  (cytosol)
   Genes: 457398.5.peg.2559 or 457398.5.peg.427 or 457398.5.peg.855

Genes: 457398.5.peg.2559, 457398.5.peg.427, 457398.5.peg.855